One subsystem of Path2Models BMID000000141270, a genome-scale metabolic model of Caulobacter crescentus (strain NA1000 / CB15N): 4 reactions and 5 genes.
The model assigns no subsystems; reactions are grouped by the KEGG pathway of their KEGG reaction, so a group may be only a fragment of its pathway. Arrows are two-way because the pipeline did not curate directions.

1. L-methionine:2-oxo-acid aminotransferase, EC 2.6.1.-, 2.6.1.88
   4-methylthio-2-oxobutanoate + an L-amino acid <=> a 2-oxocarboxylate + L-methionine zwitterion  (intracellular)
   Genes: MetaCyc_CCNA_03215_MONOMER

2. L-Valine:2-oxoglutarate aminotransferase, EC 2.6.1.42, 2.6.1.6
   3-methyl-2-oxobutanoate + L-glutamate <=> L-valine zwitterion + 2-oxoglutarate  (intracellular)
   Genes: CCNA_03024 or CCNA_03047 or CCNA_02164 or MetaCyc_CCNA_03024_MONOMER

3. L-Isoleucine:2-oxoglutarate aminotransferase, EC 2.6.1.42, 2.6.1.67
   2-oxoglutarate + L-isoleucine zwitterion <=> (S)-3-methyl-2-oxovalerate + L-glutamate  (intracellular)
   Genes: CCNA_03024 or CCNA_03047 or CCNA_02164 or MetaCyc_CCNA_03024_MONOMER

4. L-Leucine:2-oxoglutarate aminotransferase, EC 2.6.1.42, 2.6.1.6, 2.6.1.67
   4-methyl-2-oxopentanoate + L-glutamate <=> L-leucine zwitterion + 2-oxoglutarate  (intracellular)
   Genes: CCNA_03024 or CCNA_03047 or CCNA_02164 or MetaCyc_CCNA_03024_MONOMER

Subsystem: Glucosinolate biosynthesis